One subsystem of AGORA2 Acinetobacter baumannii AB 2007 16 25 01 7, a genome-scale metabolic model of Acinetobacter baumannii AB 2007 16 25 01 7, version 2.01: 3 reactions and 4 genes.

- D-Fructose 1-phosphate ⇌ Dihydroxyacetone phosphate + D-Glyceraldehyde in the cytosol. D-Fructose 1-Phosphate D-Glyceraldehyde-3-Phosphate-Lyase (EC 4.1.2.13), encoded by B749_RS0113540. Rhea 30854; KEGG R02568; MetaNetX MNXR99460.
- D-Mannose 1-phosphate ⇌ D-Mannose 6-phosphate in the cytosol. Phosphomannomutase (EC 5.4.2.8), encoded by B749_RS0107550 or B749_RS0102285. Rhea 11143; KEGG R01818; MetaNetX MNXR101729.
- D-Mannose 6-phosphate ⇌ D-Fructose 6-phosphate in the cytosol. Mannose-6-Phosphate Isomerase (EC 5.3.1.8), encoded by B749_RS0101700. KEGG R01819; MetaNetX MNXR101382.

Subsystem: Fructose and mannose metabolism